R_gnavus (DriesClose/Validation-PaRMMoSaHN): N-acetylneuraminate and N-acetylmannosamine degradation I
Organism: an organism or community that the file does not name
5 reactions and 2 genes.

1. N-Acetylneuraminate pyruvate-lyase (N-acetyl-D-mannosamine-forming), EC 4.1.3.3
   Neu5Ac <-> Pyruvate + N-Acetyl-D-mannosamine  (cytosol)
   Genes: BPNJPA_10430
   KEGG R01811; MetaNetX MNXR95296

2. N-Acetylneuraminate pyruvate-lyase (N-acetyl-D-mannosamine-forming), EC 4.1.3.3
   5-acetamido-3,5-dideoxy-D-glycero-alpha-D-galacto-non-2-ulopyranosonate <-> Pyruvate + N-Acetyl-D-mannosamine  (cytosol)
   Genes: BPNJPA_10430

3. N-Acetylneuraminate pyruvate-lyase (N-acetyl-D-mannosamine-forming), EC 4.1.3.3
   5-acetamido-3,5-dideoxy-D-glycero-beta-D-galacto-non-2-ulopyranosonate <-> Pyruvate + N-Acetyl-D-mannosamine  (cytosol)
   Genes: BPNJPA_10430

4. N-Acetyl-D-glucosamine 6-phosphate 2-epimerase, EC 5.1.3.9
   N-Acetyl-D-glucosamine 6-phosphate <-> N-Acetylmannosamine 6-phosphate  (cytosol)
   Genes: BPNJPA_04980
   KEGG R02087; MetaNetX MNXR95804

5. N-Acyl-D-glucosamine 6-phosphate 2-epimerase, EC 5.1.3.9
   N-Acyl-D-mannosamine 6-phosphate <-> N-Acyl-D-glucosamine 6-phosphate  (cytosol)
   Genes: BPNJPA_04980
   KEGG R02770; MetaNetX MNXR107716